Biotin metabolism in Haemophilus influenzae F3031
Subsystem of AGORA2 Haemophilus influenzae F3031, a genome-scale metabolic model of Haemophilus influenzae F3031, version 2.01. It holds 15 reactions and 8 genes.
Reactions are grouped by the subsystem they have in other AGORA2 strains.

1. 8-amino-7-oxononanoate synthase (AOXSr), EC 2.3.1.47
   L-alanine + H+ + Pimeloyl-CoA ⇌ 8-Amino-7-oxononanoate + CO2 + CoA  (cytoplasm)

2. adenosylmethionine-8-amino-7-oxononanoate transaminase (AMAOTr), EC 2.6.1.62
   8-Amino-7-oxononanoate + S-Adenosyl-L-methionine ⇌ S-Adenosyl-4-methylthio-2-oxobutanoate + 7,8-Diaminononanoate  (cytoplasm)
   Genes: 866630.3.847.peg

3. dethiobiotin synthase (DBTS), EC 6.3.3.3
   ATP + CO2 + 7,8-Diaminononanoate → ADP + Dethiobiotin + 3 H+ + phosphate  (cytoplasm)
   Genes: 866630.3.743.peg or 866630.3.843.peg

4. Biotin synthase (BTS4), EC 2.8.1.6
   S-Adenosyl-L-methionine + Dethiobiotin + Sulfur → Biotin + 5-Deoxyadenosine + H+ + L-methionine  (cytoplasm)
   Genes: 866630.3.1216.peg

5. biotin-carboxyl-carrier-protein:carbon-dioxide ligase (ADP-forming) (BTNCLi)
   Holocarboxylase (biotin covalent bound to Lys residue of apoC) + ATP + Bicarbonate → ADP + Carboxybiotin-carboxyl-carrier protein + H+ + phosphate  (cytoplasm)
   Genes: HIBPF_RS06160 and unknown gene and HIBPF_RS00805 and HIBPF_RS06165

6. Malonyl-CoA methyltransferase BioC (MALCOAMT), EC 2.1.1.197
   S-Adenosyl-L-methionine + Malonyl-CoA → S-Adenosyl-L-homocysteine + Malonyl-CoA methyl ester  (cytoplasm)

7. Malonyl-CoA condensation catalyzed by FabH (MALCOACD)
   H+ + Malonyl-[acyl-carrier protein] + Malonyl-CoA methyl ester → 3-ketoglutaryl-ACP methyl ester + CO2 + CoA  (cytoplasm)

8. 3-ketoacyl-ACP-reductase (FabG) (3OAACPR1)
   3-ketoglutaryl-ACP methyl ester + H+ + NADPH → 3-hydroxyglutaryl-ACP methyl ester + NADP+  (cytoplasm)

9. 3-hydroxyacyl-ACP-dehydratase (FabZ) (3HACPR1)
   3-hydroxyglutaryl-ACP methyl ester → Enoylglutaryl-ACP methyl ester + H2O  (cytoplasm)

10. Enoyl-ACP-reductase (FabI) (EACPR1)
   Enoylglutaryl-ACP methyl ester + H+ + NADPH → Glutaryl-ACP methyl ester + NADP+  (cytoplasm)

11. Glutaryl-ACP condensation catalyzed by FabB or FabF (GACPCD)
   Glutaryl-ACP methyl ester + H+ + Malonyl-[acyl-carrier protein] → 3-ketopimeloyl-ACP methyl ester + acyl carrier protein + CO2  (cytoplasm)

12. 3-ketoacyl-ACP-reductase (FabG) (3OAACPR2)
   3-ketopimeloyl-ACP methyl ester + H+ + NADPH → 3-hydroxypimeloyl-ACP methyl ester + NADP+  (cytoplasm)

13. 3-hydroxyacyl-ACP-dehydratase (FabZ) (3HACPR2)
   3-hydroxypimeloyl-ACP methyl ester → Enoylpimeloyl-ACP methyl ester + H2O  (cytoplasm)

14. Enoyl-ACP-reductase (FabI) (EACPR2)
   Enoylpimeloyl-ACP methyl ester + H+ + NADPH → NADP+ + Pimeloyl-ACP methyl ester  (cytoplasm)

15. Cleavage of ester from pimeloyl-ACP methyl ester (BioH) (PMACPME), EC 3.1.1.85
   H2O + Pimeloyl-ACP methyl ester → H+ + methanol + Pimeloyl-ACP  (cytoplasm)
   Genes: 866630.3.845_7.peg

Genes: 866630.3.847.peg, HIBPF_RS06160, HIBPF_RS00805, HIBPF_RS06165, 866630.3.1216.peg, 866630.3.743.peg, 866630.3.843.peg, 866630.3.845_7.peg